SRR9275422.asm1 (Gibbons-Lab/2021_microbiome_course_data): Transport (part 2 of 2)
Organism: an organism or community that the file does not name
165 reactions and 120 genes.
The model file names no subsystems; reactions are grouped by the subsystem or pathway that their identifiers have in BiGG, VMH, KEGG or MetaCyc, so a group may be only a fragment of its pathway.

85. Melibiose transport via ABC system (import)
   ATP [cytosol] + H2O [cytosol] + Melibiose [extracellular space] → ADP [cytosol] + H+ [cytosol] + Melibiose [cytosol] + Phosphate [cytosol]
   Genes: k141_7_14 and k141_7_15
   MetaNetX MNXR138586

86. D-methionine transport via ABC system
   ATP [cytosol] + H2O [cytosol] + D-Methionine [extracellular space] → ADP [cytosol] + H+ [cytosol] + D-Methionine [cytosol] + Phosphate [cytosol]
   Genes: (k141_16_174 and k141_16_216 and k141_16_217) or (k141_28_28 and k141_28_29 and k141_28_30)
   Rhea 29767, 29768; MetaNetX MNXR101472

87. L-Methionine S-oxide transport via ABC system
   ATP [cytosol] + H2O [cytosol] + L-Methionine Sulfoxide [extracellular space] → ADP [cytosol] + H+ [cytosol] + L-Methionine Sulfoxide [cytosol] + Phosphate [cytosol]
   Genes: k141_28_28 and k141_28_30

88. L-Methionine R-oxide transport via ABC system
   ATP [cytosol] + H2O [cytosol] + L-methionine-R-sulfoxide [extracellular space] → ADP [cytosol] + H+ [cytosol] + L-methionine-R-sulfoxide [cytosol] + Phosphate [cytosol]
   Genes: k141_28_28 and k141_28_30

89. L methionine R oxide transport via ABC system
   ATP [cytosol] + H2O [cytosol] + L methionine R oxide [extracellular space] → ADP [cytosol] + H+ [cytosol] + L methionine R oxide [cytosol] + Phosphate [cytosol]
   Genes: (k141_16_174 and k141_16_216 and k141_16_217) or (k141_28_28 and k141_28_29 and k141_28_30)
   MetaNetX MNXR101487

90. L methionine S oxide transport via ABC system
   ATP [cytosol] + H2O [cytosol] + L Methionine S oxide [extracellular space] → ADP [cytosol] + H+ [cytosol] + L Methionine S oxide [cytosol] + Phosphate [cytosol]
   Genes: (k141_16_174 and k141_16_216 and k141_16_217) or (k141_28_28 and k141_28_29 and k141_28_30)
   MetaNetX MNXR101482

91. L-methionine transport via ABC system
   ATP [cytosol] + H2O [cytosol] + L-Methionine [extracellular space] → ADP [cytosol] + H+ [cytosol] + L-Methionine [cytosol] + Phosphate [cytosol]
   Genes: k141_16_98 or k141_16_99 or k141_28_30 or k141_8_123 or (k141_28_28 and k141_28_30) or (k141_16_174 and k141_16_216 and k141_16_217) or (k141_28_28 and k141_28_29 and k141_28_30)
   Rhea 29779, 29780; MetaNetX MNXR101489

92. Mannitol transport via PEP:Pyr PTS
   D-Mannitol [extracellular space] + Phosphoenolpyruvate [cytosol] → D-Mannitol 1-phosphate [cytosol] + Pyruvate [cytosol]
   Genes: k141_10_182
   MetaNetX MNXR101677

93. Methanesulfonate transport via ABC system
   ATP [cytosol] + H2O [cytosol] + Methanesulfonate [extracellular space] → ADP [cytosol] + H+ [cytosol] + Methanesulfonate [cytosol] + Phosphate [cytosol]
   Genes: k141_16_281
   MetaNetX MNXR101741

94. Sodium proton antiporter (H:NA is 2)
   2 H+ [extracellular space] + Sodium [cytosol] → 2 H+ [cytosol] + Sodium [extracellular space]
   Genes: k141_10_132
   Rhea 29251, 29252; MetaNetX MNXR101915

95. OXAt_1
   Oxalate [extracellular space] ⇌ Oxalate [cytosol]

96. L phenylalanine reversible transport via proton symport
   H+ [extracellular space] + L-Phenylalanine [extracellular space] → H+ [cytosol] + L-Phenylalanine [cytosol]
   Genes: k141_10_106 or (k141_10_94 and k141_21_45)
   Rhea 28923, 28924; MetaNetX MNXR102635

97. Phosphate transport via ABC system, EC 3.6.3.27
   ATP [cytosol] + H2O [cytosol] + Phosphate [extracellular space] → ADP [cytosol] + H+ [cytosol] + 2 Phosphate [cytosol]
   Genes: k141_21_27 or k141_21_28 or k141_21_29 or (k141_21_27 and k141_21_29) or (k141_21_28 and k141_21_29) or (k141_21_26 and k141_21_28 and k141_21_29) or (k141_21_27 and k141_21_28 and k141_21_29) or (k141_21_26 and k141_21_27 and k141_21_28 and k141_21_29)
   Rhea 24440, 24441; MetaNetX MNXR102870

98. Propanoyl phosphate transport (transport mechanism unknown - evidence from biolog data)
   Propanoyl phosphate [extracellular space] ⇌ Propanoyl phosphate [cytosol]

99. Diphosphate transport in via ABC system
   ATP [cytosol] + H2O [cytosol] + Diphosphate [extracellular space] → ADP [cytosol] + H+ [cytosol] + Phosphate [cytosol] + Diphosphate [cytosol]
   Genes: k141_21_29
   MetaNetX MNXR103111

100. Tripeptide Opp3 transport
   ATP [cytosol] + H2O [cytosol] + Proline-histidine-glutamine tripeptide [extracellular space] → ADP [cytosol] + H+ [cytosol] + Phosphate [cytosol] + Proline-histidine-glutamine tripeptide [cytosol]
   Genes: k141_16_197 and k141_28_152 and k141_28_154

101. L-proline transport via ABC system
   ATP [cytosol] + H2O [cytosol] + L-Proline [extracellular space] → ADP [cytosol] + H+ [cytosol] + Phosphate [cytosol] + L-Proline [cytosol]
   Genes: k141_16_98 or k141_16_99 or k141_28_30 or k141_8_123 or (k141_28_29 and k141_28_30)
   Rhea 29815, 29816; MetaNetX MNXR103210

102. Putrescine transport via ABC system, EC 3.6.3.31
   ATP [cytosol] + H2O [cytosol] + Putrescine [extracellular space] → ADP [cytosol] + H+ [cytosol] + Phosphate [cytosol] + Putrescine [cytosol]
   Genes: k141_10_121 or k141_16_194 or k141_16_224 or k141_16_31 or k141_22_52 or k141_28_216 or (k141_16_269 and k141_9_11)
   Rhea 29995, 29996; MetaNetX MNXR103338

103. Agmatine/putrescine antiporter (periplasm)
   Agmatine [periplasm] + Putrescine [cytosol] ⇌ Agmatine [cytosol] + Putrescine [periplasm]
   Genes: k141_10_94
   MetaNetX MNXR95553

104. Riboflavin transport in via proton symport
   H+ [extracellular space] + Riboflavin C17H20N4O6 [extracellular space] → H+ [cytosol] + Riboflavin C17H20N4O6 [cytosol]
   Genes: k141_16_67 and k141_23_77
   MetaNetX MNXR104030

105. L-Rhamnose transport (transport mechanism unknown - evidence from biolog data)
   L-Rhamnose [extracellular space] ⇌ L-Rhamnose [cytosol]

106. L-rhamnose transport (ATP-dependent)
   ATP [cytosol] + H2O [cytosol] + L-Rhamnose [extracellular space] → ADP [cytosol] + H+ [cytosol] + Phosphate [cytosol] + L-Rhamnose [cytosol]
   Genes: k141_28_152 and k141_28_153 and k141_28_185 and k141_28_188
   MetaNetX MNXR104040

107. Tripeptide transport
   ATP [cytosol] + H2O [cytosol] + Serine-glutamine-glycine tripeptide [extracellular space] → ADP [cytosol] + H+ [cytosol] + Phosphate [cytosol] + Serine-glutamine-glycine tripeptide [cytosol]
   Genes: k141_16_197 and k141_28_152 and k141_28_154

108. L-serine transport via ABC system (periplasm)
   ATP [cytosol] + H2O [cytosol] + L-Serine [periplasm] → ADP [cytosol] + H+ [cytosol] + Phosphate [cytosol] + L-Serine [cytosol]
   Genes: k141_10_79 and k141_10_80 and k141_10_81 and k141_10_82 and k141_16_249
   MetaNetX MNXR104351

109. L serine reversible transport via proton symport
   H+ [extracellular space] + L-Serine [extracellular space] → H+ [cytosol] + L-Serine [cytosol]
   Genes: k141_10_106 or k141_10_94
   Rhea 28887, 28888; MetaNetX MNXR104352

110. SKMt2
   H+ [extracellular space] + Shikimate [extracellular space] → H+ [cytosol] + Shikimate [cytosol]
   Genes: k141_10_90
   Rhea 28971, 28972; MetaNetX MNXR104393

111. Siderophore Mediated Iron Acquisition: Staphyloferrin A transport via ABC
   ATP [cytosol] + H2O [cytosol] + Iron bound extracellular staphyloferrin B [extracellular space] → ADP [cytosol] + Fe2+ [cytosol] + H+ [cytosol] + Phosphate [cytosol] + Staphyloferrin B [cytosol]
   Genes: k141_28_133

112. STFRNBt
   Staphyloferrin B [cytosol] → Staphyloferrin B [extracellular space]

113. Siderophore Mediated Iron Acquisition: Staphyloferrin B transport via ABC
   ATP [cytosol] + H2O [cytosol] + Iron bound extracellular staphyloferrin A [extracellular space] → ADP [cytosol] + Fe2+ [cytosol] + H+ [cytosol] + Phosphate [cytosol] + Staphyloferrin A [cytosol]
   Genes: k141_28_133

114. Siderophore Mediated Iron Acquisition: Staphyloferrin A export
   ATP [cytosol] + H2O [cytosol] + Staphyloferrin A [cytosol] → ADP [cytosol] + H+ [cytosol] + Phosphate [cytosol] + Staphyloferrin A [extracellular space]
   Genes: k141_28_133

115. Spermidine transport via ABC system, EC 3.6.3.31
   ATP [cytosol] + H2O [cytosol] + Spermidine [extracellular space] → ADP [cytosol] + H+ [cytosol] + Phosphate [cytosol] + Spermidine [cytosol]
   Genes: k141_16_224 or k141_22_52 or k141_28_216 or (k141_16_269 and k141_9_11)
   Rhea 29999, 30000; MetaNetX MNXR104494

116. Sucrose ABC transporter (periplasm)
   ATP [cytosol] + H2O [cytosol] + Sucrose [periplasm] → ADP [cytosol] + H+ [cytosol] + Phosphate [cytosol] + Sucrose [cytosol]
   Genes: k141_10_170 and k141_22_24 and k141_7_14
   MetaNetX MNXR104639

117. Sucrose transport via PEP:Pyr PTS
   Phosphoenolpyruvate [cytosol] + Sucrose [extracellular space] → Pyruvate [cytosol] + Sucrose 6-phosphate [cytosol]
   Genes: k141_10_182 or k141_21_113 or (k141_10_182 and k141_21_113)
   MetaNetX MNXR104643

118. Sulfate transport via ABC system, EC 3.6.3.25
   ATP [cytosol] + H2O [cytosol] + Sulfate [extracellular space] → ADP [cytosol] + H+ [cytosol] + Phosphate [cytosol] + Sulfate [cytosol]
   Genes: k141_23_64 or k141_28_157 or k141_28_216
   Rhea 10192, 10193; MetaNetX MNXR104655

119. Sulfur diffusion
   Sulfur [extracellular space] ⇌ Sulfur [cytosol]
   Genes: none (spontaneous)
   MetaNetX MNXR138845

120. Tartrate/succinate antiporter
   Succinate [cytosol] + L-tartrate [extracellular space] ⇌ Succinate [extracellular space] + L-tartrate [cytosol]
   Rhea 29259, 29260; MetaNetX MNXR104723

121. Taurine transport via ABC system, EC 3.6.3.36
   ATP [cytosol] + H2O [cytosol] + Taurine [extracellular space] → ADP [cytosol] + H+ [cytosol] + Phosphate [cytosol] + Taurine [cytosol]
   Genes: k141_16_194 or k141_16_281 or k141_16_31 or k141_8_23
   Rhea 14613, 14614; MetaNetX MNXR104732

122. Thiamine transport via ABC system
   ATP [cytosol] + H2O [cytosol] + Thiamin [extracellular space] → ADP [cytosol] + H+ [cytosol] + Phosphate [cytosol] + Thiamin [cytosol]
   Genes: k141_23_64 and k141_28_16
   MetaNetX MNXR138862

123. L threonine reversible transport via proton symport
   H+ [extracellular space] + L-Threonine [extracellular space] → H+ [cytosol] + L-Threonine [cytosol]
   Genes: k141_10_106
   Rhea 28883, 28884; MetaNetX MNXR104850

124. Trehalose  transport via ABC system
   ATP [cytosol] + H2O [cytosol] + Trehalose [extracellular space] → ADP [cytosol] + H+ [cytosol] + Phosphate [cytosol] + Trehalose [cytosol]
   Genes: k141_7_15 or (k141_22_24 and k141_22_5)
   MetaNetX MNXR104930

125. Trehalose transport via PEP:Pyr PTS, EC 2.7.1.69
   Phosphoenolpyruvate [cytosol] + Trehalose [extracellular space] → Pyruvate [cytosol] + Alpha,alpha'-Trehalose 6-phosphate [cytosol]
   Genes: k141_10_182
   MetaNetX MNXR104931

126. L tryptophan reversible transport via proton symport
   H+ [extracellular space] + L-Tryptophan [extracellular space] → H+ [cytosol] + L-Tryptophan [cytosol]
   Genes: k141_10_106 or k141_10_94
   Rhea 28879, 28880; MetaNetX MNXR104950

127. Thiosulfate transport via ABC system, EC 3.6.3.25
   ATP [cytosol] + H2O [cytosol] + Thiosulfate [extracellular space] → ADP [cytosol] + H+ [cytosol] + Phosphate [cytosol] + Thiosulfate [cytosol]
   Genes: k141_28_157
   Rhea 29871, 29872; MetaNetX MNXR104964

128. L tyrosine reversible transport via proton symport
   H+ [extracellular space] + L-Tyrosine [extracellular space] → H+ [cytosol] + L-Tyrosine [cytosol]
   Genes: k141_10_106 or k141_10_94
   Rhea 28875, 28876; MetaNetX MNXR105003

129. Urate permease
   H+ [extracellular space] + Urate [extracellular space] → H+ [cytosol] + Urate [cytosol]
   Genes: k141_23_46 or k141_8_207
   MetaNetX MNXR105146

130. Uracil transport in via proton symport
   H+ [extracellular space] + Uracil [extracellular space] → H+ [cytosol] + Uracil [cytosol]
   Genes: k141_16_35 or k141_23_46
   Rhea 29239, 29240; MetaNetX MNXR105148

131. L-valine transport via ABC system
   ATP [cytosol] + H2O [cytosol] + L-Valine [extracellular space] → ADP [cytosol] + H+ [cytosol] + Phosphate [cytosol] + L-Valine [cytosol]
   Genes: k141_16_98 or k141_16_99 or k141_8_123 or (k141_16_245 and k141_16_246 and k141_16_247 and k141_16_248 and k141_16_249)
   Rhea 29803, 29804; MetaNetX MNXR105187

132. L valine reversible transport via proton symport
   H+ [extracellular space] + L-Valine [extracellular space] → H+ [cytosol] + L-Valine [cytosol]
   Genes: k141_16_184 or (k141_16_16 and k141_16_17)
   MetaNetX MNXR105188

133. Xanthine transport in via proton symport
   H+ [extracellular space] + Xanthine [extracellular space] → H+ [cytosol] + Xanthine [cytosol]
   Genes: k141_8_207
   Rhea 29663, 29664; MetaNetX MNXR105227

134. Xylotriose ABC transport
   ATP [cytosol] + H2O [cytosol] + Xylotriose [extracellular space] → ADP [cytosol] + H+ [cytosol] + Phosphate [cytosol] + Xylotriose [cytosol]
   Genes: k141_8_202
   MetaNetX MNXR105250

135. Oligo-xylan ABC transport
   ATP [cytosol] + H2O [cytosol] + Xylan (4 backbone units, 1 glcur side chain) [extracellular space] → ADP [cytosol] + H+ [cytosol] + Phosphate [cytosol] + Xylan (4 backbone units, 1 glcur side chain) [cytosol]
   Genes: k141_8_202 or (k141_28_152 and k141_28_153 and k141_28_185)
   MetaNetX MNXR105251

136. Xylobiose ABC transport
   ATP [cytosol] + H2O [cytosol] + Xylobiose [extracellular space] → ADP [cytosol] + H+ [cytosol] + Phosphate [cytosol] + Xylobiose [cytosol]
   Genes: k141_8_202
   MetaNetX MNXR105252

137. D-xylose transport via ABC system
   ATP [cytosol] + H2O [cytosol] + D-Xylose [extracellular space] → ADP [cytosol] + H+ [cytosol] + Phosphate [cytosol] + D-Xylose [cytosol]
   Genes: k141_8_202 or (k141_10_79 and k141_16_84) or (k141_28_152 and k141_28_153 and k141_28_185)
   Rhea 29899, 29900; MetaNetX MNXR105268

138. D-xylose transport in via proton symport
   H+ [extracellular space] + D-Xylose [extracellular space] → H+ [cytosol] + D-Xylose [cytosol]
   Genes: k141_22_52 or k141_7_43
   Rhea 28959, 28960; MetaNetX MNXR105271

139. Facilitated diffusion
   Folate [extracellular space] → Folate [cytosol]
   Genes: k141_16_67 and k141_23_77
   MetaNetX MNXR105408

140. Acetoin transport via ABC system
   R Acetoin [extracellular space] + ATP [cytosol] + H2O [cytosol] → R Acetoin [cytosol] + ADP [cytosol] + H+ [cytosol] + Phosphate [cytosol]
   Genes: k141_16_64 or (k141_16_165 and k141_16_167 and k141_23_18)
   MetaNetX MNXR95424

141. Acetoin efflux  via ABC system
   R Acetoin [cytosol] + ATP [cytosol] + H2O [cytosol] → R Acetoin [extracellular space] + ADP [cytosol] + H+ [cytosol] + Phosphate [cytosol]
   Genes: k141_16_165 and k141_16_167 and k141_23_18
   MetaNetX MNXR95425

142. Cadminum transport out via antiport
   Cadmium [cytosol] + H+ [extracellular space] + Potassium [extracellular space] → Cadmium [extracellular space] + H+ [cytosol] + Potassium [cytosol]
   Genes: k141_28_209
   MetaNetX MNXR96498

143. Potassium transport via uniport (facilitated diffusion)
   Potassium [extracellular space] ⇌ Potassium [cytosol]
   Genes: k141_23_24
   Rhea 29463, 29464; MetaNetX MNXR100950

144. Ammonium transport out via K+ antiport
   Potassium [cytosol] + Ammonium [extracellular space] → Potassium [extracellular space] + Ammonium [cytosol]
   Genes: k141_10_133
   MetaNetX MNXR101952

145. Potassium ABC transporter, EC 3.6.3.10, 3.6.3.12
   ATP [cytosol] + H2O [cytosol] + Potassium [extracellular space] → ADP [cytosol] + H+ [cytosol] + Potassium [cytosol] + Phosphate [cytosol]
   Genes: k141_10_65
   Rhea 16777, 16778; MetaNetX MNXR100657

146. Zinc transport out via antiport
   H+ [extracellular space] + Potassium [extracellular space] + Zinc [cytosol] → H+ [cytosol] + Potassium [cytosol] + Zinc [extracellular space]
   Genes: k141_28_209
   MetaNetX MNXR105279

147. Zinc transport via ABC system, EC 3.6.3.5
   ATP [cytosol] + H2O [cytosol] + Zinc [extracellular space] → ADP [cytosol] + H+ [cytosol] + Phosphate [cytosol] + Zinc [cytosol]
   Genes: k141_10_65 or k141_28_216 or k141_8_142 or k141_8_289 or k141_8_290 or (k141_8_287 and k141_8_289) or (k141_16_198 and k141_16_200 and k141_16_201)
   Rhea 29795, 29796; MetaNetX MNXR105281

148. Choline transport via ABC system
   ATP [cytosol] + Choline [extracellular space] + H2O [cytosol] → ADP [cytosol] + Choline [cytosol] + H+ [cytosol] + Phosphate [cytosol]
   Genes: k141_23_45 or k141_28_133 or (k141_13_13 and k141_23_18)
   Rhea 38715, 38716; MetaNetX MNXR96691

149. T00114b
   ATP [cytosol] + Choline [cytosol] + H2O [cytosol] → ADP [cytosol] + Choline [extracellular space] + H+ [cytosol] + Phosphate [cytosol]

150. Cobalt (Co+2) transport via diffusion (extracellular to cytoplasm)
   Co2+ [cytosol] ⇌ Co2+ [extracellular space]
   Genes: k141_8_8
   Rhea 28578, 28579; MetaNetX MNXR96821

151. Cobalt transport via ABC system
   ATP [cytosol] + Co2+ [extracellular space] + H2O [cytosol] → ADP [cytosol] + Co2+ [cytosol] + H+ [cytosol] + Phosphate [cytosol]
   Genes: k141_16_67 or k141_23_77 or k141_8_157 or (k141_16_198 and k141_16_200 and k141_16_201)
   Rhea 32779, 32780; MetaNetX MNXR96862

152. Copper transport via ABC system, EC 3.6.3.4
   ATP [cytosol] + Copper [extracellular space] + H2O [cytosol] → ADP [cytosol] + Copper [cytosol] + H+ [cytosol] + Phosphate [cytosol]
   Genes: k141_4_27
   Rhea 10376, 10377; MetaNetX MNXR96952

153. Copper export via ATPase, EC 3.6.3.4
   ATP [cytosol] + Copper [cytosol] + H2O [cytosol] → ADP [cytosol] + Copper [extracellular space] + H+ [cytosol] + Phosphate [cytosol]
   Genes: k141_4_27
   Rhea 10376, 10377; MetaNetX MNXR96950

154. Magnesium transport via ABC system, EC 3.6.3.2
   ATP [cytosol] + H2O [cytosol] + Magnesium [extracellular space] → ADP [cytosol] + H+ [cytosol] + Magnesium [cytosol] + Phosphate [cytosol]
   Genes: k141_8_8
   Rhea 10260, 10261; MetaNetX MNXR101505

155. Magnesium transport in/out via permease (no H+)
   Magnesium [cytosol] ⇌ Magnesium [extracellular space]
   Genes: k141_8_8
   Rhea 29827, 29828; MetaNetX MNXR101507

156. Manganese transport via ABC system, EC 3.6.3.35
   ATP [cytosol] + H2O [cytosol] + Manganese [extracellular space] → ADP [cytosol] + H+ [cytosol] + Manganese [cytosol] + Phosphate [cytosol]
   Genes: k141_28_216 or k141_8_36 or (k141_8_287 and k141_8_289) or (k141_8_289 and k141_8_290)
   Rhea 17365, 17366; MetaNetX MNXR101680

157. T0034b, EC 3.6.3.35
   ATP [cytosol] + H2O [cytosol] + Manganese [cytosol] → ADP [cytosol] + H+ [cytosol] + Manganese [extracellular space] + Phosphate [cytosol]
   Genes: k141_8_290

158. Manganese transport in via proton symport
   H+ [extracellular space] + Manganese [extracellular space] → H+ [cytosol] + Manganese [cytosol]
   Genes: k141_13_98
   Rhea 29007, 29008; MetaNetX MNXR101681

159. Mn2t
   2 H+ [extracellular space] + Manganese [cytosol] → 2 H+ [cytosol] + Manganese [extracellular space]
   Genes: k141_13_98

160. Molybdate transport via ABC system, EC 3.6.3.29
   ATP [cytosol] + H2O [cytosol] + Molybdate [extracellular space] → ADP [cytosol] + H+ [cytosol] + Molybdate [cytosol] + Phosphate [cytosol]
   Genes: k141_23_45 or (k141_10_249 and k141_16_269)
   Rhea 22020, 22021; MetaNetX MNXR101689

161. T06232b, EC 3.6.3.29
   ATP [cytosol] + H2O [cytosol] + Molybdate [cytosol] → ADP [cytosol] + H+ [cytosol] + Molybdate [extracellular space] + Phosphate [cytosol]
   Genes: k141_10_249 and k141_16_269

162. Nickel transport via ABC system, EC 3.6.3.24
   ATP [cytosol] + H2O [cytosol] + Nickel [extracellular space] → ADP [cytosol] + H+ [cytosol] + Nickel [cytosol] + Phosphate [cytosol]
   Genes: k141_28_187 or k141_28_29 or (k141_16_197 and k141_28_153 and k141_28_187) or (k141_16_198 and k141_16_200 and k141_16_201)
   Rhea 15557, 15558; MetaNetX MNXR101959

163. Nickel transport in/out via permease(noH+)
   Nickel [cytosol] ⇌ Nickel [extracellular space]
   Rhea 29831, 29832; MetaNetX MNXR101958

164. D-ribose transport via ABC system, EC 3.6.3.17
   ATP [cytosol] + H2O [cytosol] + D-Ribose [extracellular space] → ADP [cytosol] + H+ [cytosol] + Phosphate [cytosol] + D-Ribose [cytosol]
   Genes: (k141_16_82 and k141_16_84) or (k141_16_83 and k141_16_84) or (k141_22_17 and k141_22_51) or (k141_22_24 and k141_22_5) or (k141_10_169 and k141_10_170 and k141_22_24) or (k141_13_13 and k141_16_82 and k141_16_85) or (k141_16_82 and k141_16_84 and k141_16_85) or (k141_16_83 and k141_16_84 and k141_16_85)
   Rhea 29903, 29904; MetaNetX MNXR104034

165. D ribose transport out via ABC system
   ATP [cytosol] + H2O [cytosol] + D-Ribose [cytosol] → ADP [cytosol] + H+ [cytosol] + Phosphate [cytosol] + D-Ribose [extracellular space]
   Genes: k141_16_82 and k141_16_84 and k141_16_85
   Rhea 29903, 29904; MetaNetX MNXR104035